Cysteine Metabolism in an organism or community that the file does not name
Subsystem of bin6.mdl (vicru93/Community-scale-metabolic-modelling-in-AD), a genome-scale metabolic model of an organism or community that the file does not name. It holds 3 reactions and 5 genes.
The model file names no subsystems; reactions are grouped by the subsystem or pathway that their identifiers have in BiGG, VMH, KEGG or MetaCyc, so a group may be only a fragment of its pathway.

reaction | equation | compartment | EC | gene rule | PMID
rxn09240_c0: Sulfate adenyltransferase | H2O + ATP + GTP + Sulfate -> Phosphate + PPi + GDP + H+ + APS | cytosol | - | bin6.fa_assembly.RAST.CDS.115 and bin6.fa_assembly.RAST.CDS.116 and bin6.fa_assembly.RAST.CDS.115_mRNA | -
rxn05733_c0: O3-acetyl-L-serine:thiosulfate 2-amino-2-carboxyethyltransferase (reducing, L-cysteine-forming) | H2S2O3 + O-Acetyl-L-serine + trdrd -> Acetate + H+ + Sulfite + L-Cysteine + trdox | cytosol | 2.5.1.49, 2.5.1.47 | bin6.fa_assembly.RAST.CDS.983 and bin6.fa_assembly.RAST.CDS.983_mRNA | -
rxn00137_c0: Adenosine 3',5'-bisphosphate 3'-phosphohydrolase | Adenosine 3-5-bisphosphate + H2O -> Phosphate + AMP | cytosol | 3.1.3.7 | - | -